Galactose metabolism in Escherichia coli 179550
Subsystem of AGORA2 Escherichia coli 179550, a genome-scale metabolic model of Escherichia coli 179550, version 2.01. It holds 15 reactions and 20 genes.

1. galactose-6-phosphate isomerase (GAL6PI), EC 5.3.1.26
   6-Phospho-D-galactose <-> D-Tagatose 6-phosphate  (cytosol)
   Genes: EC179550_RS02630 or WP_000151734.1

2. Galactitol-1-phosphate dehydrogenase (GLTPD), EC 1.1.1.251
   Galactitol 1-phosphate + Nicotinamide adenine dinucleotide <-> proton + Nicotinamide adenine dinucleotide - reduced + D-Tagatose 6-phosphate  (cytosol)
   Genes: (WP_000844200.1 or EC179550_RS13415) or (WP_000844200.1 or EC179550_RS13415)

3. galactonate dehydratase (GALCTND), EC 4.2.1.6
   D-Galactonate -> 2-Dehydro-3-deoxy-D-galactonate + Water  (cytosol)
   Genes: EC179550_RS22335 or EC179550_RS22335

4. 2-dehydro-3-deoxygalactonokinase (DDGALK), EC 2.7.1.58
   2-Dehydro-3-deoxy-D-galactonate + ATP -> 2-Dehydro-3-deoxy-D-galactonate 6-phosphate + ADP + proton  (cytosol)
   Genes: EC179550_RS22345

5. 2-dehydro-3-deoxy-6-phosphogalactonate aldolase (DDPGALA), EC 4.1.2.21
   2-Dehydro-3-deoxy-D-galactonate 6-phosphate <-> Glyceraldehyde 3-phosphate + Pyruvate  (cytosol)
   Genes: EC179550_RS22340 or EC179550_RS19085

6. Tagatose-bisphosphate aldolase (TGBPA), EC 4.1.2.40
   D-Tagatose 1,6-biphosphate <-> Dihydroxyacetone phosphate + Glyceraldehyde 3-phosphate  (cytosol)
   Genes: EC179550_RS19525

7. galactitol-1-phosphate:NAD+ oxidoreductase (GTLPOR)
   Galactitol 1-phosphate + Nicotinamide adenine dinucleotide <-> L-Tagatose 6-phosphate + Nicotinamide adenine dinucleotide - reduced  (cytosol)
   Genes: EC179550_RS13415 or WP_000844200.1

8. 3-Ketolactose galactohydrolase (KLGH)
   3-Ketolactose + Water <-> 3-Keto-beta-D-galactose + beta D-glucose  (cytosol)
   Genes: EC179550_RS04060

9. b-galactosidase (LACZ), EC 3.2.1.23
   Water + Lactose -> D-Galactose + D-glucose  (cytosol)
   Genes: EC179550_RS04060 or EC179550_RS04060

10. Galactokinase (GALK), EC 2.7.1.6
   ATP + D-Galactose -> ADP + D-galactopyranose 1-phosphate + proton  (cytosol)
   Genes: WP_000053418.1 or EC179550_RS06090

11. Galactose-1-Phosphate Uridylyltransferase (GALT), EC 2.7.7.10, 2.7.7.64
   D-galactopyranose 1-phosphate + proton + UTP <-> Diphosphate + UDP-D-galactose(2-)  (cytosol)
   Genes: WP_000191508.1 or EC179550_RS06095

12. UDPglucose 4-Epimerase (UDPG4E), EC 5.1.3.2
   UDPglucose <-> UDP-D-galactose(2-)  (cytosol)
   Genes: EC179550_RS06100 or WP_001265443.1

13. UDPglucose-Hexose-1-Phosphate Uridylyltransferase (UGLT), EC 2.7.7.12
   D-galactopyranose 1-phosphate + UDPglucose <-> D-Glucose 1-phosphate + UDP-D-galactose(2-)  (cytosol)

14. UTP-Glucose-1-Phosphate Uridylyltransferase (GALU), EC 2.7.7.9
   D-Glucose 1-phosphate + proton + UTP <-> Diphosphate + UDPglucose  (cytosol)
   Genes: EC179550_RS13185 or EC179550_RS09290 or WP_001387793.1

15. 1,4-Lactone hydroxyacylhydrolase (LHAH)
   1,4-Lactone + Water <-> 4-Hydroxyacid + proton  (cytosol)
   Genes: WP_000635545.1